Path2Models BMID000000141936: Reactions with no subsystem (part 4 of 5)
Organism: Propionibacterium acnes TypeIA2 P.acn33
679 reactions and 362 genes.

- H2O + single-stranded DNA <-> a single-stranded oligodeoxyribonucleotide + a nucleoside monophosphate in the intracellular. MNXR61637_i (EC 3.1.11.6), encoded by MetaCyc_GJX4_553_MONOMER or MetaCyc_GJX4_554_MONOMER.
- H2O + a RNA-DNA hybrid <-> DNA + a nucleoside monophosphate in the intracellular. MNXR61655_i (EC 3.1.26.4), encoded by MetaCyc_GJX4_1144_MONOMER or MetaCyc_GJX4_1408_MONOMER.
- DNA <-> DNA + a nucleoside monophosphate in the intracellular. MNXR36846_i (EC 3.1.11.2), encoded by MetaCyc_GJX4_1838_MONOMER.
- a tRNA precursor with a 5' extension and a long 3' trailer <-> a tRNA precursor with a 5' extension + a nucleoside monophosphate in the intracellular. MNXR37944_i (EC 3.1.13.1), no gene assigned.
- ribonucleoside diphosphate + a tRNA precursor with a 5' extension <-> a tRNA precursor with a 5' extension and a short 3' extension + phosphate in the intracellular. MNXR37999_i (EC 2.7.7.56), encoded by MetaCyc_GJX4_1625_MONOMER.
- a polycistronic tRNA precursor <-> a tRNA precursor with a 5' extension and a short 3' extension + a polycistronic tRNA precursor in the intracellular. MNXR24313_i (EC 3.1.26.12), encoded by MetaCyc_GJX4_714_MONOMER or MetaCyc_GJX4_1263_MONOMER.
- a polycistronic tRNA precursor <-> a polycistronic tRNA precursor + a tRNA precursor with a 5' extension and a long 3' trailer in the intracellular. MNXR24306_i (EC 3.1.26.12), encoded by MetaCyc_GJX4_714_MONOMER or MetaCyc_GJX4_1263_MONOMER.
- H2O + a dinucleotide (nucleic acid) <-> 2 H(+) + 2 a nucleoside monophosphate in the intracellular. MNXR62054_i (EC 3.6.1.9), encoded by MetaCyc_GJX4_1013_MONOMER.
- DNA + 2,6-diamino-5-formamido-4-hydroxypyrimidine <-> a DNA containing ring-opened 7-methylguanine + H2O in the intracellular. MNXR36914_i (EC 3.2.2.23), encoded by MetaCyc_GJX4_1566_MONOMER or MetaCyc_GJX4_1428_MONOMER.
- DNA + an alkylated nucleobase <-> an alkylated DNA + H2O in the intracellular. MNXR61738_i (EC 3.2.2.21), encoded by MetaCyc_GJX4_2182_MONOMER.
- 2'-deoxyribonucleoside triphosphate + DNA <-> diphosphate(3-) + DNA in the intracellular. Deoxynucleoside triphosphate:DNA deoxynucleotidyltransferase (EC 2.7.7.31, 2.7.7.49, 2.7.7.7), encoded by MetaCyc_GJX4_232_MONOMER or MetaCyc_GJX4_758_MONOMER or MetaCyc_GJX4_867_MONOMER or MetaCyc_GJX4_1621_MONOMER or MetaCyc_GJX4_2_MONOMER or MetaCyc_GJX4_194_MONOMER or MetaCyc_GJX4_1116_MONOMER or MetaCyc_GJX4_1600_MONOMER.
- H(+) + a 1,2-diacylglycerol-3-phosphate + CTP(3-) <-> diphosphate(3-) + a CDP-2,3,4-saturated-diacylglycerol in the intracellular. MNXR63932_i (EC 2.7.7.41), encoded by MetaCyc_GJX4_1501_MONOMER.
- diphosphate(3-) + a carboxy-adenylated-[ThiS sulfur-carrier protein] <-> a ThiS sulfur-carrier protein + ATP in the intracellular. MNXR24017_i (EC 2.7.7.73), no gene assigned.
- 2-iminoacetate + 1-deoxy-D-xylulose 5-phosphate(2-) + a thiocarboxy-adenylated-[ThiS-Protein] <-> a ThiS sulfur-carrier protein + 2 H2O + (R,Z)- 2-(2-carboxy-4-methylthiazol-5(2H)-ylidene)ethyl phosphate in the intracellular. MNXR24802_i (EC 2.8.1.10), encoded by MetaCyc_GJX4_495_MONOMER.
- H(+) + diphosphate(3-) + GTP <-> H(+) + guanosine 3'-diphosphate 5'-triphosphate + H2O in the intracellular. MNXR63945_i (EC 3.1.7.2), encoded by MetaCyc_GJX4_1131_MONOMER.
- diphosphate(3-) + AMP + a tRNA 2-thiouridine34 + a [TusE sulfur carrier protein]-L-cysteine <-> a tRNA uridine34 + a [TusE sulfur carrier protein]-S-sulfanylcysteine + ATP in the intracellular. MNXR24126_i, encoded by MetaCyc_GJX4_1084_MONOMER.
- 2-Amino-4-hydroxy-6-hydroxymethyl-7,8-dihydropteridine diphosphate + 4-(β-D-ribofuranosyl)aminobenzene-5'-phosphate <-> 2 H(+) + diphosphate(3-) + 7,8-H2pterin-6-yl-methyl-4-(β-D-ribofuranosyl)aminobenzene 5'-phosphate in the intracellular. MNXR55232_i, encoded by MetaCyc_GJX4_256_MONOMER.
- Dimethylallyl diphosphate + polynucleotide <-> diphosphate(3-) + a tRNA containing N6-dimethylallyladenosine in the intracellular. MNXR63935_i (EC 2.5.1.75), encoded by MetaCyc_GJX4_983_MONOMER.
- diphosphate(3-) + RNA <-> RNA + ribonucleoside triphosphate in the intracellular. MNXR14612_i (EC 2.7.7.48, 2.7.7.6), encoded by MetaCyc_GJX4_1772_MONOMER or MetaCyc_GJX4_1821_MONOMER or MetaCyc_GJX4_1822_MONOMER.
- RNA + ribonucleoside diphosphate <-> RNA + phosphate in the intracellular. MNXR17217_i (EC 2.7.7.56, 2.7.7.8), encoded by MetaCyc_GJX4_1457_MONOMER or MetaCyc_GJX4_1625_MONOMER.
- RNA + H2O <-> a 3' phosphooligonucleotide + nucleoside 3'-phosphate in the intracellular. MNXR61660_i (EC 3.1.27.1, 3.1.27.5), encoded by MetaCyc_GJX4_714_MONOMER or MetaCyc_GJX4_1144_MONOMER.
- RNA + H2O <-> a 3' phosphooligonucleotide + a 3'-phosphomononucleotide in the intracellular. MNXR61663_i (EC 3.1.27.3, 3.1.27.4), encoded by MetaCyc_GJX4_1144_MONOMER.
- H(+) + ATP + ribonucleoside diphosphate <-> ribonucleoside triphosphate + ADP in the intracellular. ATP:nucleoside-diphosphate phosphotransferase (EC 2.7.4.6), encoded by MetaCyc_GJX4_803_MONOMER.
- H2O + ribonucleoside triphosphate <-> 2 H(+) + ribonucleoside diphosphate + phosphate in the intracellular. NTP phosphohydrolase (EC 3.6.1.15, 3.6.4.13), encoded by MetaCyc_GJX4_1624_MONOMER.
- thioredoxin + ribonucleoside diphosphate <-> thioredoxin disulfide + H2O + 2'-deoxyribonucleoside diphosphate in the intracellular. 2'-Deoxyribonucleoside diphosphate:oxidized-thioredoxin 2'-oxidoreductase (EC 1.17.4.1), encoded by MetaCyc_GJX4_990_MONOMER or MetaCyc_GJX4_2045_MONOMER or MetaCyc_GJX4_2046_MONOMER.
- thioredoxin + a protein-L-methionine-(S)-S-oxide <-> thioredoxin disulfide + H2O + L-methionine zwitterion in the intracellular. MNXR63596_i (EC 1.8.4.11), encoded by MetaCyc_GJX4_540_MONOMER.
- H2O + a protein with N-terminal methionine <-> L-methionine zwitterion + a peptide in the intracellular. MNXR61744_i (EC 3.4.11.18), encoded by MetaCyc_GJX4_1778_MONOMER or MetaCyc_GJX4_645_MONOMER.
- thioredoxin + a protein-L-methionine-(R)-S-oxide <-> thioredoxin disulfide + H2O + L-methionine zwitterion in the intracellular. MNXR61474_i (EC 1.8.4.12), encoded by MetaCyc_GJX4_540_MONOMER or MetaCyc_GJX4_1030_MONOMER.
- thioredoxin + L-methionine (R)-S-oxide zwitterion <-> thioredoxin disulfide + H2O + L-methionine zwitterion in the intracellular. L-methionine:thioredoxin-disulfide S-oxidoreductase [L-methionine (R)-S-oxide-forming] (EC 1.8.4.14), encoded by MetaCyc_GJX4_1030_MONOMER.
- thioredoxin + ribonucleoside triphosphate <-> thioredoxin disulfide + H2O + 2'-deoxyribonucleoside triphosphate in the intracellular. 2'-Deoxyribonucleoside triphosphate:oxydized-thioredoxin 2'-oxidoreductase (EC 1.17.4.2), encoded by MetaCyc_GJX4_2063_MONOMER.
- thioredoxin <-> thioredoxin disulfide + 2 e(-) in the intracellular. MNXR64198_i, no gene assigned.
- L-proline + a peptide <-> a L-prolyl peptide + H2O in the intracellular. MNXR61747_i (EC 3.4.11.5), encoded by MetaCyc_GJX4_899_MONOMER or MetaCyc_GJX4_2102_MONOMER.
- H2O + protein polypeptide chain <-> an L-amino acid + a peptide in the intracellular. MNXR61741_i (EC 3.4.11.-, 3.4.11.13, 3.4.11.22, 3.4.11.23), encoded by MetaCyc_GJX4_558_MONOMER or MetaCyc_GJX4_1572_MONOMER.
- H2O + a peptide <-> an L-amino acid + a peptide in the intracellular. MNXR61739_i (EC 3.4.11.1, 3.4.11.14, 3.4.11.16, 3.4.11.9, 3.4.16.5, 3.4.17.1, 3.4.17.18, 3.4.17.19), encoded by MetaCyc_GJX4_558_MONOMER or MetaCyc_GJX4_676_MONOMER or MetaCyc_GJX4_1572_MONOMER.
- H2O + a peptide with a leader sequence <-> a leader sequence + a peptide in the intracellular. MNXR61786_i (EC 3.4.21.89), encoded by MetaCyc_GJX4_1409_MONOMER.
- protein polypeptide chain <-> a peptide in the intracellular. MNXR61742_i (EC 3.4.11.15, 3.4.11.20, 3.4.11.21, 3.4.11.3, 3.4.11.6, 3.4.18.1, 3.4.21.-, 3.4.21.1, 3.4.21.10, 3.4.21.100, 3.4.21.102, 3.4.21.103, 3.4.21.106, 3.4.21.107, 3.4.21.108, 3.4.21.109, 3.4.21.112, 3.4.21.117, 3.4.21.118, 3.4.21.12, 3.4.21.19, 3.4.21.2, 3.4.21.20, 3.4.21.25, 3.4.21.26, 3.4.21.3, 3.4.21.34, 3.4.21.35, 3.4.21.36, 3.4.21.37, 3.4.21.39, 3.4.21.4, 3.4.21.48, 3.4.21.49, 3.4.21.50, 3.4.21.53, 3.4.21.57, 3.4.21.59, 3.4.21.61, 3.4.21.62, 3.4.21.63, 3.4.21.64, 3.4.21.65, 3.4.21.66, 3.4.21.67, 3.4.21.70, 3.4.21.71, 3.4.21.76, 3.4.21.78, 3.4.21.79, 3.4.21.80, 3.4.21.81, 3.4.21.82, 3.4.21.90, 3.4.21.91, 3.4.21.92, 3.4.21.93, 3.4.21.94, 3.4.21.96, 3.4.21.97, 3.4.21.99, 3.4.22.1, 3.4.22.10, 3.4.22.15, 3.4.22.16, 3.4.22.2, 3.4.22.25, 3.4.22.27, 3.4.22.3, 3.4.22.30, 3.4.22.31, 3.4.22.32, 3.4.22.33, 3.4.22.34, 3.4.22.35, 3.4.22.37, 3.4.22.38, 3.4.22.39, 3.4.22.41, 3.4.22.42, 3.4.22.43, 3.4.22.44, 3.4.22.46, 3.4.22.47, 3.4.22.48, 3.4.22.50, 3.4.22.51, 3.4.22.52, 3.4.22.6, 3.4.22.67, 3.4.22.7, 3.4.22.8, 3.4.23.1, 3.4.23.12, 3.4.23.16, 3.4.23.18, 3.4.23.19, 3.4.23.2, 3.4.23.20, 3.4.23.21, 3.4.23.22, 3.4.23.23, 3.4.23.24, 3.4.23.25, 3.4.23.26, 3.4.23.28, 3.4.23.29, 3.4.23.3, 3.4.23.30, 3.4.23.31, 3.4.23.32, 3.4.23.34, 3.4.23.40, 3.4.23.41, 3.4.23.42, 3.4.23.44, 3.4.23.47, 3.4.23.49, 3.4.23.5, 3.4.24.1, 3.4.24.11, 3.4.24.12, 3.4.24.15, 3.4.24.17, 3.4.24.18, 3.4.24.20, 3.4.24.21, 3.4.24.22, 3.4.24.23, 3.4.24.24, 3.4.24.25, 3.4.24.26, 3.4.24.27, 3.4.24.28, 3.4.24.29, 3.4.24.30, 3.4.24.31, 3.4.24.33, 3.4.24.34, 3.4.24.35, 3.4.24.36, 3.4.24.37, 3.4.24.38, 3.4.24.39, 3.4.24.40, 3.4.24.41, 3.4.24.42, 3.4.24.43, 3.4.24.44, 3.4.24.45, 3.4.24.46, 3.4.24.47, 3.4.24.48, 3.4.24.49, 3.4.24.50, 3.4.24.51, 3.4.24.52, 3.4.24.53, 3.4.24.54, 3.4.24.6, 3.4.24.60, 3.4.24.61, 3.4.24.62, 3.4.24.63, 3.4.24.65, 3.4.24.66, 3.4.24.67, 3.4.24.69, 3.4.24.72, 3.4.24.73, 3.4.24.74, 3.4.24.78, 3.4.24.81, 3.4.24.83, 3.4.24.85, 3.4.25.1, 5.3.4.1), encoded by MetaCyc_GJX4_298_MONOMER or MetaCyc_GJX4_1277_MONOMER or MetaCyc_GJX4_1172_MONOMER or MetaCyc_GJX4_1173_MONOMER.
- H2O + protein polypeptide chain <-> a peptide in the intracellular. MNXR61807_i (EC 3.4.24.-, 3.4.24.55, 3.4.24.76, 3.4.24.77), encoded by MetaCyc_GJX4_298_MONOMER or MetaCyc_GJX4_1277_MONOMER.
- oligopeptide <-> a peptide in the intracellular. MNXR61783_i (EC 3.4.21.83, 3.4.24.16, 3.4.24.70), encoded by MetaCyc_GJX4_298_MONOMER or MetaCyc_GJX4_1277_MONOMER.
- acetate + ATP + a [citrate-lyase] (thiol form) <-> diphosphate(3-) + AMP + a [citrate-lyase] (acetyl form) in the intracellular. MNXR20224_i (EC 6.2.1.22), no gene assigned.
- oxaloacetate + a [citrate-lyase] (acetyl form) <-> a [citrate-lyase] (citryl form) in the intracellular. MNXR20228_i (EC 4.1.3.34), encoded by MetaCyc_GJX4_1859_MONOMER.
- citrate + a [citrate-lyase] (acetyl form) <-> a [citrate-lyase] (citryl form) + acetate in the intracellular. MNXR20229_i (EC 2.8.3.10), encoded by MetaCyc_GJX4_1859_MONOMER.
- H(+) + S-adenosyl-L-homocysteine + acetate + precorrin-6A <-> precorrin-5(8-) + S-adenosyl-L-methionine + H2O in the intracellular. MNXR32316_i (EC 2.1.1.152), encoded by MetaCyc_GJX4_1860_MONOMER.
- H(+) + S-adenosyl-L-homocysteine + N1-methylguanine9 in tRNA <-> guanine9 in tRNA + S-adenosyl-L-methionine in the intracellular. MNXR57541_i (EC 2.1.1.221), encoded by MetaCyc_GJX4_1415_MONOMER.
- H(+) + S-adenosyl-L-homocysteine + N1-methylguanine37 in tRNA <-> guanine37 in tRNA + S-adenosyl-L-methionine in the intracellular. MNXR57540_i (EC 2.1.1.228), encoded by MetaCyc_GJX4_1415_MONOMER.
- H(+) + 2 S-adenosyl-L-homocysteine + precorrin-2(7-) <-> 2 S-adenosyl-L-methionine + uroporphyrinogen III(8-) in the intracellular. MNXR5286_i (EC 2.1.1.107), encoded by MetaCyc_GJX4_409_MONOMER.
- precorrin-7: C44H52N4O14 + S-adenosyl-L-methionine <-> precorrin-8X(7-) + S-adenosyl-L-homocysteine + 2 H(+) in the intracellular. RXN-13826, encoded by MetaCyc_GJX4_406_MONOMER.
- H(+) + S-adenosyl-L-homocysteine + a [protein]-N5-methyl-L-glutamine <-> S-adenosyl-L-methionine + a [protein]-L-glutamine in the intracellular. MNXR24116_i, encoded by MetaCyc_GJX4_1218_MONOMER.
- H(+) + precorrin-3A(7-) + S-adenosyl-L-homocysteine <-> S-adenosyl-L-methionine + precorrin-2(7-) in the intracellular. MNXR4115_i (EC 2.1.1.130), encoded by MetaCyc_GJX4_390_MONOMER.
- S-adenosyl-L-homocysteine + a protein containing methylthiolated aspartate <-> S-adenosyl-L-methionine + protein polypeptide chain in the intracellular. MNXR63937_i, encoded by MetaCyc_GJX4_970_MONOMER.
- a dolichyl β-D-mannosyl phosphate + protein polypeptide chain <-> a dolichyl phosphate + an O-D-mannosyl-protein in the intracellular. MNXR61518_i (EC 2.4.1.109), encoded by MetaCyc_GJX4_500_MONOMER.
- Leu-tRNA(Leu) + protein polypeptide chain <-> L-leucyl-protein + polynucleotide in the intracellular. L-Leucyl-tRNA:protein leucyltransferase (EC 2.3.2.6), encoded by MetaCyc_GJX4_2156_MONOMER.
- H2O + N-substituted aminoacyl-tRNA <-> an N-substituted amino acid + polynucleotide in the intracellular. MNXR61873_i (EC 3.1.1.29), encoded by MetaCyc_GJX4_514_MONOMER.
- ATP + protein polypeptide chain <-> a phosphoprotein + ADP in the intracellular. ATP:protein phosphotransferase (EC 2.7.1.13, 2.7.11.1, 2.7.11.10, 2.7.11.11, 2.7.11.12, 2.7.11.13, 2.7.11.17, 2.7.11.21, 2.7.11.22, 2.7.11.24, 2.7.11.25, 2.7.11.30, 2.7.11.8, 2.7.11.9, 2.7.12.1, 2.7.12.2), encoded by MetaCyc_GJX4_1593_MONOMER or MetaCyc_GJX4_2239_MONOMER.
- H2O + a phosphoprotein <-> protein polypeptide chain + phosphate in the intracellular. Phosphoprotein phosphohydrolase (EC 3.1.3.16), encoded by MetaCyc_GJX4_182_MONOMER.
- H2O + N-acetyl-9-O-acetylneuraminate <-> H(+) + acetate + N-acetylneuraminate in the intracellular. MNXR62832_i (EC 3.1.1.53), encoded by MetaCyc_GJX4_1768_MONOMER.
- pyruvate + N-acetyl-alpha-D-mannosamine <-> N-acetylneuraminate in the intracellular. MNXR61854_i (EC 4.1.3.3), encoded by MetaCyc_GJX4_1942_MONOMER.
- H2O + a sialyloligosaccharide <-> an oligosaccharide + N-acetylneuraminate in the intracellular. MNXR61700_i (EC 3.2.1.18), encoded by MetaCyc_GJX4_1768_MONOMER.
- H2O + N-acetyl-4-O-acetylneuraminate <-> H(+) + acetate + N-acetylneuraminate in the intracellular. MNXR62831_i (EC 3.1.1.53), no gene assigned.
- 2 H(+) + acetate + L-selenocysteine zwitterion <-> H(+) + O-acetyl-L-serine zwitterion + hydrogen selenide in the intracellular. O3-Acetyl-L-serine acetate-lyase (adding hydrogen sulfide) (EC 2.5.1.47), encoded by MetaCyc_GJX4_931_MONOMER or MetaCyc_GJX4_1259_MONOMER.
- 6 H2O + a [citrate-lyase] (acetyl form) <-> 6 acetate + a [citrate-lyase] (thiol form) in the intracellular. MNXR20227_i (EC 3.1.2.16), no gene assigned.
- S-acetylphosphopantotheine(2-) + a [citrate-lyase] (thiol form) <-> D-pantetheine 4'-phosphate + a [citrate-lyase] (acetyl form) in the intracellular. MNXR19391_i (EC 2.3.1.49), no gene assigned.
- H2O + acetylxylan <-> acetate + xylan in the intracellular. MNXR36842_i (EC 3.1.1.72), encoded by MetaCyc_GJX4_242_MONOMER.
- diphosphate(3-) + (Z)-15-tetracosenoyl-CoA + AMP <-> CoA + ATP + nervonate in the intracellular. MNXR55353_i (EC 6.2.1.3), encoded by MetaCyc_GJX4_1578_MONOMER or MetaCyc_GJX4_2170_MONOMER.
- pristanate + CoA + ATP <-> pristanoyl-CoA + diphosphate(3-) + AMP in the intracellular. RXN66-484, encoded by MetaCyc_GJX4_1578_MONOMER or MetaCyc_GJX4_2170_MONOMER.
- diphosphate(3-) + AMP + oleoyl-CoA(4-) <-> CoA + ATP + oleate in the intracellular. MNXR2010_i (EC 6.2.1.3), encoded by MetaCyc_GJX4_1578_MONOMER or MetaCyc_GJX4_2170_MONOMER.
- H2O + a dietary all-trans-retinyl ester <-> oleate + all-trans-retinol in the intracellular. MNXR62631_i (EC 3.1.1.3), encoded by MetaCyc_GJX4_1743_MONOMER or MetaCyc_GJX4_1744_MONOMER or MetaCyc_GJX4_2028_MONOMER.
- diphosphate(3-) + AMP + acyl-CoA <-> CoA + ATP + oleate in the intracellular. MNXR22988_i (EC 6.2.1.3), encoded by MetaCyc_GJX4_1578_MONOMER or MetaCyc_GJX4_2170_MONOMER.
- diphosphate(3-) + AMP + eicosapentaenoyl-CoA <-> CoA + all-cis-5,8,11,14,17-icosapentaenoate + ATP in the intracellular. MNXR62726_i (EC 6.2.1.3), encoded by MetaCyc_GJX4_1578_MONOMER or MetaCyc_GJX4_2170_MONOMER.
- 2 H(+) + 3-oxocholest-4-en-26-oate + CoA + ATP <-> diphosphate(3-) + AMP + 3-oxocholest-4-en-26-oyl-CoA in the intracellular. MNXR62670_i (EC 6.2.1.3), encoded by MetaCyc_GJX4_1578_MONOMER or MetaCyc_GJX4_2170_MONOMER.
- diphosphate(3-) + AMP + α-linolenoyl-CoA <-> CoA + ATP + alpha-linolenate in the intracellular. MNXR55347_i (EC 6.2.1.3), encoded by MetaCyc_GJX4_1578_MONOMER or MetaCyc_GJX4_2170_MONOMER.
- diphosphate(3-) + AMP + 3-[(3aS,4S,7aS)-7a-methyl-1,5-dioxo-octahydro-1H-inden-4-yl]propanoyl-CoA <-> CoA + ATP + 9,17-dioxo-1,2,3,4,10,19-hexanorandrostan-5-oate in the intracellular. MNXR22341_i (EC 6.2.1.3), encoded by MetaCyc_GJX4_1578_MONOMER or MetaCyc_GJX4_2170_MONOMER.
- diphosphate(3-) + AMP + a 3-methyl-branched 2,3,4-saturated fatty acyl-CoA <-> CoA + ATP + a 3-methyl-branched 2,3,4-saturated fatty acid in the intracellular. MNXR64141_i (EC 6.2.1.-), encoded by MetaCyc_GJX4_1578_MONOMER or MetaCyc_GJX4_2170_MONOMER.
- diphosphate(3-) + AMP + linoleoyl-CoA(4-) <-> CoA + linoleate + ATP in the intracellular. MNXR2015_i (EC 6.2.1.3), encoded by MetaCyc_GJX4_1578_MONOMER or MetaCyc_GJX4_2170_MONOMER.
- a 2-methyl branched 2,3,4-saturated fatty acid: + CoA + ATP <-> a 2-methyl branched 2,3,4-saturated fatty acyl-CoA: + diphosphate(3-) + AMP in the intracellular. RXN66-483, encoded by MetaCyc_GJX4_1578_MONOMER or MetaCyc_GJX4_2170_MONOMER.
- caprate + CoA + ATP <-> diphosphate(3-) + AMP + decanoyl-CoA in the intracellular. MNXR1994_i (EC 6.2.1.3), encoded by MetaCyc_GJX4_1578_MONOMER or MetaCyc_GJX4_2170_MONOMER.
- H(+) + 2 phosphate <-> diphosphate(3-) + H2O in the intracellular. diphosphate phosphohydrolase (EC 3.6.1.1), encoded by MetaCyc_GJX4_244_MONOMER or MetaCyc_GJX4_1537_MONOMER.
- H(+) + 2-iminoacetate + hydrogen peroxide <-> glycine + dioxygen in the intracellular. MNXR22261_i (EC 1.4.3.19), encoded by MetaCyc_GJX4_497_MONOMER.
- H2O + 4-hydroxy-2-nonenal-[Cys-Gly] conjugate <-> glycine + 4-hydroxy-2-nonenal-[L-Cys] conjugate in the intracellular. MNXR63160_i (EC 3.4.11.2), encoded by MetaCyc_GJX4_1924_MONOMER.
- S-alkyl-L-cysteine + glycine <-> a [Cys-Gly]-S-conjugate + H2O in the intracellular. MNXR36124_i (EC 3.4.11.2), encoded by MetaCyc_GJX4_1924_MONOMER.
- 2 H(+) + 2 superoxide <-> hydrogen peroxide + dioxygen in the intracellular. superoxide:superoxide oxidoreductase (EC 1.15.1.1), encoded by MetaCyc_GJX4_1764_MONOMER.
- 2 Fe(2+) + 2 dioxygen <-> 2 Fe(3+) + 2 superoxide in the intracellular. MNXR22215_i, no gene assigned.
- H(+) + Fe(2+) + hydrogen peroxide <-> Fe(3+) + H2O + hydroxyl in the intracellular. MNXR62621_i, no gene assigned.
- H(+) + 8-oxo-dGTP <-> dGTP(3-) + hydroxyl in the intracellular. MNXR62372_i, no gene assigned.
- H(+) + 8-oxo-GTP <-> GTP + hydroxyl in the intracellular. MNXR62371_i, no gene assigned.
- 2 H(+) + urea-1-carboxylate + ADP + phosphate <-> urea + CO(2) + H2O + ATP in the intracellular. MNXR11510_i (EC 6.3.4.6), no gene assigned.
- 8 CoA + 8 CO(2) + octaketide <-> a polyketide synthase containing an [acp] domain + 8 malonyl-CoA in the intracellular. MNXR63992_i (EC 2.3.1.-), no gene assigned.
- H(+) + 3-methyl-2-oxobutanoate <-> CO(2) + isobutyraldehyde in the intracellular. MNXR22886_i (EC 4.1.1.72), no gene assigned.
- H2O + thiamine(1+) monophosphate(2-) <-> thiamine(1+) + phosphate in the intracellular. MNXR5047_i (EC 3.1.3.2), encoded by MetaCyc_GJX4_1927_MONOMER.
- H(+) + AMP + Thiamine diphosphate <-> ATP + thiamine(1+) in the intracellular. MNXR57101_i (EC 2.7.6.2), no gene assigned.
- CoA + 2-amino-4-oxopentanoic acid zwitterion <-> D-alanine zwitterion + acetyl-CoA(4-) in the intracellular. 2-amino-4-ketopentanoate thiolase (EC 2.3.1.-), no gene assigned.
- H2O + 3-[(3aS,4S,5R,7aS)-5-hydroxy-7a-methyl-1-oxo-octahydro-1H-inden-4-yl]-3-oxopropanoyl-CoA <-> H(+) + 3-[(3aS,4S,5R,7aS)-5-hydroxy-7a-methyl-1-oxo-octahydro-1H-indene-4-carboxylate + acetyl-CoA(4-) in the intracellular. MNXR22346_i (EC 3.1.2.-), no gene assigned.
- D-alanine zwitterion + a N-acetylglucosamine--N-acetylmuramyl-(tetrapeptide) pyrophosphoryl-undecaprenol <-> a lipid II + H2O in the intracellular. MNXR19851_i (EC 3.4.16.4), encoded by MetaCyc_GJX4_245_MONOMER.
- 1-ammonio-1-deoxy-scyllo-inositol + 2-oxoglutaramate <-> L-glutamine zwitterion + 2D-2,3,5/4,6-pentahydroxycyclohexanone in the intracellular. MNXR36807_i (EC 2.6.1.50), encoded by MetaCyc_GJX4_132_MONOMER.
- H(+) + pyridoxal 5'-phosphate + 3 H2O + L-glutamate + phosphate <-> L-glutamine zwitterion + D-glyceraldehyde 3-phosphate + D-ribose 5-phosphate in the intracellular. pyridoxal 5'-phosphate synthase (glutamine hydrolyzing) (EC 4.3.3.6), encoded by MetaCyc_GJX4_933_MONOMER.
- H(+) + pyridoxal 5'-phosphate + 4 H2O + phosphate <-> NH4(+) + D-glyceraldehyde 3-phosphate + D-ribose 5-phosphate in the intracellular. pyridoxal 5'-phosphate synthase (glutamine hydrolyzing) (EC 4.3.3.6), encoded by MetaCyc_GJX4_933_MONOMER.
- H(+) + NH4(+) <-> NH4(+) in the intracellular. MNXR24226_i, no gene assigned.
- H(+) + N-acetylmuramoyl-L-alanyl-D-glutamyl-L-lysyl-D-alanine-diphosphoundecaprenyl-N-acetylglucosamine + NH4(+) <-> H(+) + N-acetylmuramoyl-L-alanyl-D-isoglutaminyl-L-lysyl-D-alanyl-diphosphoundecaprenyl-N-acetylglucosamine + H2O in the intracellular. MNXR21404_i, no gene assigned.
- H(+) + N-acetylmuramoyl-L-alanyl-D-isoglutaminyl-N-(β-D-asparatyl)-L-lysyl-D-alanine-diphosphoundecaprenyl-N-acetylglucosamine + ADP + phosphate <-> N-acetylmuramoyl-L-alanyl-D-isoglutaminyl-L-lysyl-D-alanyl-diphosphoundecaprenyl-N-acetylglucosamine + ATP + D-aspartate(1-) in the intracellular. MNXR21403_i (EC 6.3.1.12), no gene assigned.
- 2 H(+) + carbamoyl phosphate(2-) + 2 ADP + phosphate <-> NH4(+) + 2 ATP + bicarbonate in the intracellular. R07641 (EC 6.3.4.16, 6.3.5.5), encoded by MetaCyc_GJX4_963_MONOMER or MetaCyc_GJX4_964_MONOMER.
- H(+) + 2-oxoglutarate + an aminated amine donor <-> L-glutamate + a deaminated amine donor in the intracellular. MNXR62712_i (EC 2.6.1.-), no gene assigned.
- H(+) + an aminated amine donor + vanillin <-> vanillylamine + a deaminated amine donor in the intracellular. MNXR63637_i (EC 2.6.1.-), encoded by MetaCyc_GJX4_31_MONOMER.
- ADP + phosphate + succinyl-CoA <-> CoA + succinate(2-) + ATP in the intracellular. MNXR64187_i (EC 6.2.1.5), encoded by MetaCyc_GJX4_1704_MONOMER or MetaCyc_GJX4_1705_MONOMER.
- acetoacetate + succinyl-CoA <-> succinate(2-) + acetoacetyl-CoA in the intracellular. MNXR64155_i (EC 2.8.3.5), no gene assigned.
- 2 H2O + acetaldehyde <-> hydrogen peroxide + ethanol in the intracellular. MNXR1047_i (EC 1.11.1.6), encoded by MetaCyc_GJX4_92_MONOMER.
- 2 H(+) + ascorbate + an oxidized electron acceptor <-> AH2 + Ascorbate radical in the intracellular. MNXR62255_i, no gene assigned.
- pyruvate + AH2 <-> (S)-lactate + an oxidized electron acceptor in the intracellular. MNXR62000_i, encoded by MetaCyc_GJX4_12_MONOMER or MetaCyc_GJX4_858_MONOMER.
- 2 H2O + an oxidized electron acceptor <-> hydrogen peroxide + AH2 in the intracellular. donor:hydrogen-peroxide oxidoreductase (EC 1.11.1.16, 1.11.1.21, 1.11.1.7), encoded by MetaCyc_GJX4_92_MONOMER.
- H(+) + ascorbate + L-dehydroascorbate <-> 2 Ascorbate radical in the intracellular. MNXR57496_i (EC 1.11.1.11), no gene assigned.
- 2 H2O + 2 Ascorbate radical <-> 2 H(+) + 2 ascorbate + hydrogen peroxide in the intracellular. MNXR56782_i (EC 1.11.1.11), no gene assigned.
- H(+) + 2 ascorbate + hydrogen peroxide <-> ascorbate + 2 H2O + L-dehydroascorbate in the intracellular. MNXR22154_i (EC 1.11.1.11), no gene assigned.
- H(+) + H2O + L-dehydroascorbate <-> dehydroascorbate (bicyclic form) in the intracellular. MNXR22392_i, no gene assigned.
- 3 H(+) + L-threonate + oxalate(2-) <-> hydrogen peroxide + dehydroascorbate (bicyclic form) in the intracellular. MNXR22393_i, no gene assigned.
- 3 H(+) + cyclic-2,3-O-oxalyl-L-threonate <-> dehydroascorbate (bicyclic form) in the intracellular. MNXR22397_i, no gene assigned.
- H(+) + 2,3-diketogulonate <-> dehydroascorbate (bicyclic form) in the intracellular. MNXR22391_i, no gene assigned.
- 2-iminoacetate + C15815 + L-tyrosine zwitterion <-> 4-methyl-5-(2-phosphonatooxyethyl)thiazole(2-) in the intracellular. R07465, encoded by TIA2EST2_02510.
- 4-methyl-5-(2-phosphonatooxyethyl)thiazole(2-) <-> C15815 + 1-deoxy-D-xylulose 5-phosphate(2-) + L-tyrosine zwitterion in the intracellular. R07464, encoded by TIA2EST2_02510.
- pyruvate + hydroxylamine <-> H2O + pyruvate oxime in the intracellular. MNXR22557_i, no gene assigned.
- H(+) + isobutyryl-CoA + FAD <-> H(+) + FADH2 + methylacrylyl-CoA in the intracellular. MNXR62024_i (EC 1.3.8.-), encoded by MetaCyc_GJX4_2149_MONOMER.
- H2O + methylacrylyl-CoA <-> 3-hydroxy-2-methylpropanoyl-CoA(4-) in the intracellular. MNXR62029_i (EC 4.2.1.17), encoded by MetaCyc_GJX4_1839_MONOMER.
- H(+) + CoA + 3-hydroxy-2-isobutyrate <-> 3-hydroxy-2-methylpropanoyl-CoA(4-) + H2O in the intracellular. 3-Hydroxy-2-methylpropanoyl-CoA hydrolase (EC 3.1.2.4), encoded by MetaCyc_GJX4_1839_MONOMER.
- a cis-3-enoyl-CoA <-> a trans-2-enoyl-CoA in the intracellular. MNXR20332_i (EC 5.3.3.8), no gene assigned.
- H2O + a trans-2-enoyl-CoA <-> a (3R)-3-hydroxyacyl-CoA in the intracellular. MNXR22911_i (EC 4.2.1.119), encoded by MetaCyc_GJX4_1832_MONOMER or MetaCyc_GJX4_1839_MONOMER.
- a cis-2-enoyl-CoA + H2O <-> a (3R)-3-hydroxyacyl-CoA in the intracellular. MNXR22956_i (EC 4.2.1.17), encoded by MetaCyc_GJX4_1839_MONOMER.
- 2 H2O + CTP(3-) <-> H(+) + 2 H(+) + CMP + 2 phosphate in the intracellular. MNXR9881_i (EC 3.6.1.5), no gene assigned.
- ditrans,octacis-undecaprenyl phosphate + UDP-N-acetylmuramoyl-L-alanyl-γ-D-glutamyl-L-lysyl-D-alanine <-> N-acetylmuramoyl-L-alanyl-γ-D-glutamyl-L-lysyl- D-alanyl-diphosphoundecaprenol + UMP(2-) in the intracellular. MNXR37391_i (EC 2.7.8.13), encoded by MetaCyc_GJX4_738_MONOMER.